De Novo Triacylglycerol Biosynthesis TG(15:0/16:0/22:2(13Z,16Z)) (SMP0088802, PW089821)

Organism: Rattus norvegicus
Category: Metabolic
Propagated by homology from PW017866

Summary:
A triglyceride (TG, triacylglycerol, TAG, or triacylglyceride) is an ester derived from glycerol and three fatty acids. Triglycerides are the main constituents of body fat in humans and other animals, as well as vegetable fat. They are also present in the blood to enable the bidirectional transference of adipose fat and blood glucose from the liver, and are a major component of human skin oils (Wikipedia). De novo biosynthesis of triglycerides is also known as the phosphatidic acid pathway, and it is mainly associated with the liver and adipose tissue. All membrane-localized enzymes are coloured dark green in the image. First, dihydroxyacetone phosphate (or glycerone phosphate) from glycolysis is used by the cytosolic enzyme glycerol-3-phosphate dehydrogenase [NAD(+)] to synthesize sn-glycerol 3-phosphate. Second, the mitochondrial outer membrane enzyme glycerol-3-phosphate acyltransferase esterifies an acyl-group to the sn-1 position of sn-glycerol 3-phosphate to form 1-acyl-sn-glycerol 3-phosphate (lysophosphatidic acid or LPA). The next three steps are localized to the endoplasmic reticulum membrane. The enzyme 1-acyl-sn-glycerol-3-phosphate acyltransferase converts LPA into phosphatidic acid (1,2-diacyl-sn-glycerol 3-phosphate) by esterifying an acyl-group to the sn-2 position of the glycerol backbone. Next, magnesium-dependent phosphatidate phosphatase catalyzes the conversion of phosphatidic acid into diacylglycerol. Last, the enzyme diacylglycerol O-acyltransferase synthesizes triacylglycerol from diacylglycerol and a fatty acyl-CoA.

Steps:
1. NADH + Dihydroxyacetone phosphate + Hydrogen Ion => NAD + Glycerol 3-phosphate; enzyme: Glycerol-3-phosphate dehydrogenase [NAD(+)], cytoplasmic (Gpd1l)
2. Pentadecanoyl-CoA + Glycerol 3-phosphate => Coenzyme A + LPA(15:0/0:0); enzyme: Glycerol-3-phosphate acyltransferase 2, mitochondrial (Gpat2)
3. Transport: LPA(15:0/0:0) [Mitochondrial Outer Membrane] => LPA(15:0/0:0) [Endoplasmic Reticulum Membrane]
4. Palmityl-CoA + LPA(15:0/0:0) => Coenzyme A + PA(15:0/16:0); enzyme: 1-acylglycerol-3-phosphate O-acyltransferase 1
5. Water + PA(15:0/16:0) => DG(15:0/16:0/0:0) + Phosphate; enzyme: Lipin 2
6. DG(15:0/16:0/0:0) + Docosadienoyl-CoA => Coenzyme A + TG(15:0/16:0/22:2(13Z,16Z)); enzyme: Diacylglycerol O-acyltransferase (Dgat1)

Linked pathways:
Glycolysis via Dihydroxyacetone phosphate

Proteins:
Glycerol-3-phosphate dehydrogenase [NAD(+)] (Gpd1l, D3ZAP9); Glycerol-3-phosphate acyltransferase 2, mitochondrial (Gpat2, D3ZI76); 1-acylglycerol-3-phosphate O-acyltransferase 1; Lipin 2; Diacylglycerol O-acyltransferase 1 (Dgat1, Q9ERM3)

Metabolites:
Coenzyme A; DG(15:0/16:0/0:0); Dihydroxyacetone phosphate; Docosadienoyl-CoA; Glycerol 3-phosphate; Hydrogen Ion; LPA(15:0/0:0); NAD; NADH; PA(15:0/16:0); Palmityl-CoA; Pentadecanoyl-CoA; Phosphate; TG(15:0/16:0/22:2(13Z,16Z)); Water